AGORA2 Escherichia coli str K 12 substr MDS42: ROS detoxification
Organism: Escherichia coli str K 12 substr MDS42
3 reactions and 6 genes.

1. Superoxide Dismutase (SPODM), EC 1.15.1.1
   2 H+ + 2 superoxide → Hydrogen peroxide + O2  (cytosol)
   Genes: ECMDS42_RS17145 or ECMDS42_RS06825 or ECMDS42_RS06775
   KEGG R00275; MetaNetX MNXR104498

2. hydrogen peroxide reductase (thioredoxin) (THIORDXi), EC 1.11.1.7
   Hydrogen peroxide + Reduced thioredoxin → 2 H2O + Oxidized thioredoxin  (cytosol)
   Genes: ECMDS42_RS16485
   MetaNetX MNXR84323

3. Hydrogen-Peroxide:Hydrogen-Peroxide Oxidoreductase Ec:1.11.1.6 (r0010)
   2 Hydrogen peroxide → 2 H2O + O2  (cytosol)
   Genes: ECMDS42_RS17320 or ECMDS42_RS07220
   MetaNetX MNXR1045